Phenylpropanoid biosynthesis in Pseudomonas aeruginosa LCT PA102
Subsystem of AGORA2 Pseudomonas aeruginosa LCT PA102, a genome-scale metabolic model of Pseudomonas aeruginosa LCT PA102, version 2.01. It holds 4 reactions and 2 genes.
Reactions are grouped by the subsystem they have in other AGORA2 strains.

reaction | equation | compartment | EC | gene rule | PMID
CALDHOR: Coniferyl aldehyde:NADP oxidoreductase | Coniferaldehyde + H2O + NADP+ <=> Ferulate + 2 H+ + NADPH | cytoplasm | - | WP_016852146.1 or W7O_RS0111770 | -
CALDOR: Coniferyl aldehyde:NAD oxidoreductase | Coniferaldehyde + H2O + NAD+ <=> Ferulate + 2 H+ + NADH | cytoplasm | - | W7O_RS0111770 or WP_016852146.1 | -
SALDOR: sinapoyl aldehyde:NADP oxidoreductase | H2O + NADP+ + Sinapaldehyde <=> 2 H+ + NADPH + Sinapate | cytoplasm | - | W7O_RS0111770 or WP_016852146.1 | -
SPLALDOR: sinapoyl aldehyde:NAD oxidoreductase | H2O + NAD+ + Sinapaldehyde <=> 2 H+ + NADH + Sinapate | cytoplasm | - | WP_016852146.1 or W7O_RS0111770 | -

Genes: WP_016852146.1, W7O_RS0111770